EDA (YiannisVasilas/Project): Purine metabolism
Organism: an organism or community that the file does not name
22 reactions and 44 genes.
The model file names no subsystems; reactions are grouped by the subsystem or pathway that their identifiers have in BiGG, VMH, KEGG or MetaCyc, so a group may be only a fragment of its pathway.

- dADP + H + Phosphoenolpyruvate → dATP + Pyruvate in the cytosol. pyruvate kinase (EC 2.7.1.40), encoded by 129_35 or 103_5 or 110_6.
- ATP + dADP ⇌ ADP + dATP in the cytosol. nucleoside diphosphate kinase (EC 2.7.4.6), encoded by 150_2 or 38_19 or 129_66.
- dGDP + H + Phosphoenolpyruvate → dGTP + Pyruvate in the cytosol. pyruvate kinase (EC 2.7.1.40), encoded by 129_35 or 103_5 or 110_6.
- ATP + Glycine + 5-Phosphoribosylamine ⇌ ADP + 5'-Phosphoribosylglycinamide + H + Orthophosphate in the cytosol. phosphoribosylamine--glycine ligase (EC 6.3.4.13), encoded by 130_45 or 12_31 or 110_5.
- ATP + 5'-Phosphoribosyl-N-formylglycinamide + L-Glutamine + H2O ⇌ ADP + 2-(Formamido)-N1-(5'-phosphoribosyl)acetamidine + L-Glutamate + H + Orthophosphate in the cytosol. phosphoribosylformylglycinamidine (FGAM) synthetase (EC 6.3.5.3), encoded by 67_7 or 148_18 or 74_35 or 17_10 or 74_36 or 11_30 or 12_31 or 112_46 or 83_35 or 11_29 or 111_155 or 87_55.
- ATP + 2-(Formamido)-N1-(5'-phosphoribosyl)acetamidine → ADP + Aminoimidazoleribotide + 2 H + Orthophosphate in the cytosol. phosphoribosylaminoimidazole synthetase (EC 6.3.3.1), encoded by 12_31 or 12_32 or 68_1 or 110_5.
- 1-(5-Phospho-D-ribosyl)-5-amino-4-imidazolecarboxylate + L-Aspartate + ATP ⇌ 1-(5'-Phosphoribosyl)-5-amino-4-(N-succinocarboxamide)-imidazole + ADP + H + Orthophosphate in the cytosol. phosphoribosylaminoimidazole-succinocarboxamide synthase (EC 6.3.2.6), encoded by 128_11 or 11_31 or 70_7 or 152_4 or 70_8.
- GMP + Diphosphate ⇌ Guanine + 5-Phospho-alpha-D-ribose1-diphosphate in the cytosol. adenine phosphoribosyltransferase (EC 2.4.2.22, 2.4.2.7, 2.4.2.8), encoded by 102_7.
- Guanosine + H2O ⇌ Guanine + D-Ribose in the cytosol. nucleoside hydrolase (EC 3.2.2.1, 3.2.2.8), no gene assigned.
- GMP + H2O → Guanosine + Orthophosphate in the cytosol. 5-nucleotidase (EC 3.1.3.5), encoded by 73_105 or 111_178 or 68_13 or 113_143.
- ATP + IDP ⇌ ADP + ITP in the cytosol. nucleoside diphosphate kinase (EC 2.7.4.6), encoded by 150_2 or 38_19 or 129_66.
- L-Aspartate + GTP + IMP → N6-(1,2-Dicarboxyethyl)-AMP + GDP + 2 H + Orthophosphate in the cytosol. adenylosuccinate synthetase (EC 6.3.4.4), encoded by 132_62.
- AMP + ATP → 2 ADP in the cytosol. adenylate kinase (EC 2.7.4.3), encoded by 107_27 or 113_96 or 88_25 or 70_33 or 38_19 or 129_66 or 128_112.
- ATP + UDP ⇌ ADP + UTP in the cytosol. nucleoside diphosphate kinase (EC 2.7.4.6), encoded by 150_2 or 38_19 or 129_66.
- ATP + CDP ⇌ ADP + CTP in the cytosol. nucleoside diphosphate kinase (EC 2.7.4.6), encoded by 150_2 or 38_19 or 129_66.
- ATP + dTDP ⇌ ADP + dTTP in the cytosol. nucleoside diphosphate kinase (EC 2.7.4.6), encoded by 150_2 or 38_19 or 129_66.
- ATP + dCDP ⇌ ADP + dCTP in the cytosol. nucleoside diphosphate kinase (EC 2.7.4.6), encoded by 150_2 or 38_19 or 129_66.
- ATP + dUDP ⇌ ADP + dUTP in the cytosol. nucleoside diphosphate kinase (EC 2.7.4.6), encoded by 150_2 or 38_19 or 129_66.
- H2O + Oxygen + Urate ⇌ 5-Hydroxyisourate + H2O2 in the cytosol. Urate oxidase (EC 1.7.3.3), encoded by 125_4.
- 5-Hydroxyisourate + H2O → 5-Hydroxy-2-oxo-4-ureido-2,5-dihydro-1H-imidazole-5-carboxylate + H in the cytosol. transthyretin-like protein (EC 3.5.2.17), encoded by 115_3 or 125_3 or 137_13.
- Guanosine3'-diphosphate5'-triphosphate + H2O → H + Orthophosphate + Guanosine3',5'-bis(diphosphate) in the cytosol. Guanosine 3'-diphosphate 5'-triphosphate 5'-phosphohydrolase (EC 3.6.1.11, 3.6.1.40), encoded by 67_21 or 128_31.
- Allantoate + H2O ⇌ (-)-Ureidoglycolate + Urea in the cytosol. Allantoate amidinohydrolase (EC 3.5.3.4), no gene assigned.

Genes: 129_35, 103_5, 110_6, 130_45, 12_31, 110_5, 67_7, 148_18, 74_35, 17_10, 74_36, 11_30, 112_46, 83_35, 11_29, 111_155, 87_55, 12_32, 68_1, 128_11, 11_31, 70_7, 152_4, 70_8, 102_7, 73_105, 111_178, 68_13, 113_143, 150_2, 38_19, 129_66, 132_62, 107_27, 113_96, 88_25, 70_33, 128_112, 115_3, 125_3, 137_13, 125_4, 67_21, 128_31